Pathway: Exopolysaccharide biosynthesis - Salmonella enterica subsp. enterica serovar Gallinarum 287/91
KEGG pathway seg00543
Organism: Salmonella enterica subsp. enterica serovar Gallinarum 287/91 (Prokaryotes > Bacteria > Enterobacteria > Salmonella)
Projected from a reference pathway through KEGG orthologs, so not all of it need apply to this organism.
Class: Metabolism > Glycan biosynthesis and metabolism

Genes
  wcaJ (SG2134): putative extracellular polysaccharide biosynthesis protein [K03606; EC 2.7.8.31]
  wcaI (SG2137): putative glycosyltransferase [K03208]
  wcaF (SG2142): acetyltransferase [K03818; EC 2.3.1.-]
  wcaE (SG2143): glycosyltransferase [K13683; EC 2.4.-.-]
  wcaC (SG2145): glycosyltransferase [K13684; EC 2.4.-.-]
  wcaB (SG2146): putative acetyltransferase [K03819; EC 2.3.1.-]
  wcaA (SG2147): colanic acid biosynthesis glycosyl transferase [K25875]
  wcaL (SG2131): putative glycosyltransferase [K16703; EC 2.4.-.-]
  wcaK (SG2132): colanic acid biosynthesis protein [K16710]
  rfe (SG3525): putative undecaprenyl-phosphate alpha-N-acetylglucosaminyltransferase [K02851; EC 2.7.8.33, 2.7.8.35]
  wecG (SG3514): probable UDP-N-acetyl-D-mannosaminuronic acid transferase [K02852; EC 2.4.1.180]
  SG3516: conserved hypothetical protein [K12582; EC 2.4.1.325]
  cysE (SG3732): serine acetyltransferase [K00640; EC 2.3.1.30]
